Gut microbiome atlas model msp_0184: Ether lipid metabolism
Organism: Culturomica massiliensis (metagenomic species pangenome msp_0184)
4 reactions.
The model file names no subsystems; reactions are grouped by the subsystem or pathway that their identifiers have in BiGG, VMH, KEGG or MetaCyc, so a group may be only a fragment of its pathway.

- Acyl-CoA + 1-Alkyl-sn-glycero-3-phosphate -> CoA + 2-Acyl-1-alkyl-sn-glycero-3-phosphate in the cytosol. Acetyl-CoA:1-alkyl-sn-glycero-3-phosphate 2-O-acetyltransferase (EC 2.3.1.51), no gene assigned.
- H2O + Plasmenylethanolamine -> Carboxylic acid + H+ + 1-Alkenylglycerophosphoethanolamine in the cytosol. Plasmenylethanolamine 2-acylhydrolase (EC 3.1.1.4), no gene assigned.
- H2O + H+ + Plasmenylethanolamine -> Phosphoethanolamine + 1-Alkenyl-2-acylglycerol in the cytosol. Plasmenylethanolamine ethanolamine phosphohydrolase (EC 3.1.4.3), no gene assigned.
- H2O + 1-Radyl-2-acyl-sn-glycero-3-phosphocholine -> Carboxylic acid + H+ + 1-Alkyl-sn-glycero-3-phosphocholine in the cytosol. Plasmanylcholine 2-acylhydrolase (EC 3.1.1.4), no gene assigned.